One subsystem of filtered-Reactions.tbl (DriesClose/Validation-PaRMMoSaHN), a genome-scale metabolic model of an organism or community that the file does not name: 3 reactions and 1 gene.

- H+ + Malonyl-CoA -> CO2 + Acetyl-CoA in the cytosol. malonyl-CoA carboxy-lyase (acetyl-CoA-forming) (EC 4.1.1.9), encoded by KDHFCO_09245.
- Methylmalonyl-CoA -> CO2 + Propionyl-CoA in the cytosol. Methylmalonyl-CoA carboxy-lyase (EC 4.1.1.9), encoded by KDHFCO_09245.
- H+ + L-methylmalonyl-CoA -> CO2 + Propionyl-CoA in the cytosol. methylmalonyl-CoA carboxy-lyase (EC 4.1.1.9), encoded by KDHFCO_09245.

Subsystem: curacin A biosynthesis